One subsystem of AA6 (Toepfer-Lab/C7-maize-syncom), a genome-scale metabolic model of an organism or community that the file does not name: 4 reactions and 4 genes.
The model file names no subsystems; reactions are grouped by the subsystem or pathway that their identifiers have in BiGG, VMH, KEGG or MetaCyc, so a group may be only a fragment of its pathway.

1. A6PAG
   ATP + D-Galactose => ADP + H+ + D-Galactose 6-phosphate  (cytosol)

2. D Fructose 1 phosphate D glyceraldehyde 3 phosphate lyase, EC 4.1.2.13
   D-Fructose 1-phosphate <=> Dihydroxyacetone phosphate + D-Glyceraldehyde  (cytosol)
   Genes: WP_079216745.1

3. Mannose 1 phosphate guanylyltransferase, EC 2.7.7.13
   GTP + H+ + D-Mannose 1-phosphate => GDP-D-mannose + Diphosphate  (cytosol)
   Genes: WP_079215290.1 or WP_079215291.1

4. D sorbitol dehydrogenase  D fructose producing, EC 1.1.1.14, 1.1.1.15
   NAD+ + D-Sorbitol => D-Fructose + H+ + NADH  (cytosol)
   Genes: WP_079217363.1

Genes: WP_079216745.1, WP_079215290.1, WP_079215291.1, WP_079217363.1

Subsystem: Fructose and mannose metabolism